AGORA2 Klebsiella pneumoniae VAKPC254: Cell wall biosynthesis
Organism: Klebsiella pneumoniae VAKPC254
42 reactions and 43 genes.
Reactions are grouped by the subsystem they have in other AGORA2 strains.

1. R07384
   CMP + 2 H+ + Plasmenylethanolamine ⇌ 1-Alkenyl-2-acylglycerol + CDP-ethanolamine(1-)  (cytoplasm)
   Genes: WP_002888562.1 or HK37_RS01320

2. Ethanolamine ammonia-lyase, EC 4.3.1.7
   Ethanolamine → Acetaldehyde + Ammonium  (cytoplasm)
   Genes: HK37_RS14030 or HK37_RS02455 or HK37_RS02450 or HK37_RS14035 or HK37_RS18700 or WP_004150804.1

3. Ethanolamine phosphorylase, EC 4.99.1.-
   Ethanolamine + phosphate → (2-Aminoethyl)phosphonate + Hydrogen peroxide  (cytoplasm)
   Genes: HK37_RS07865 or HK37_RS08195 or HK37_RS09305

4. glucosamine-1-phosphate N-acetyltransferase, EC 2.3.1.157
   Acetyl-CoA + D-Glucosamine 1-phosphate → N-Acetyl-D-glucosamine 1-phosphate + CoA + H+  (cytoplasm)
   Genes: 1284825.3.3551_5_4.peg

5. glutamine synthetase (uaaAgld), EC 6.3.1.2
   ATP + Ammonium + Undecaprenyl-diphospho-N-acetylmuramoyl-(N-acetylglucosamine)-L-alanyl-D-glutamyl-L-lysyl-D-alanyl-D-alanine → ADP + H+ + phosphate + Undecaprenyl-diphospho-N-acetylmuramoyl-(N-acetylglucosamine)-L-alanyl-D-glutaminyl-L-lysyl-D-alanyl-D-alanine  (cytoplasm)
   Genes: HK37_RS24395

6. Hexadecanoyl(palmitoyl)-glycerol-3-phosphate O-acyltransferase
   Glycerol 3-phosphate + fa6coa,Iso-C16:0 CoA Isohexadecanoyl-CoA ⇌ 1-hexadecanoyl-sn-glycerol 3-phosphate + CoA  (cytoplasm)
   Genes: WP_002916866.1 or HK37_RS00460 or (HK37_RS16170 and HK37_RS0127175)

7. phosphoglucosamine mutase, EC 5.4.2.10
   D-Glucosamine 1-phosphate ⇌ D-Glucosamine 6-phosphate  (cytoplasm)
   Genes: 1284825.3.2260_3.peg

8. Stearoyl-glycerol-3-phosphate O-acyltransferase
   Glycerol 3-phosphate + Stearoyl-CoA (n-C18:0CoA) → 1-octadecanoyl-sn-glycerol 3-phosphate + CoA  (cytoplasm)
   Genes: WP_002916866.1 or HK37_RS00460 or (HK37_RS0127175 and HK37_RS16170)

9. Tetradecanoyl-CoA(myristoyl)-glycerol-3-phosphate O-acyltransferase
   Glycerol 3-phosphate + Tetradecanoyl-CoA (n-C14:0CoA) ⇌ 1-tetradecanoyl-sn-glycerol 3-phosphate + CoA  (cytoplasm)
   Genes: HK37_RS00460 or WP_002916866.1 or (HK37_RS0127175 and HK37_RS16170)

10. dTDP-4-amino-4,6-dideoxy-D-glucose transaminase, EC 2.6.1.59
   dTDP-4-dehydro-6-deoxy-alpha-D-glucose(2-) + L-glutamate → 2-Oxoglutarate + dTDP-4-amino-4,6-dideoxy-D-galactose  (cytoplasm)
   Genes: HK37_RS26270

11. dTDP-4-amino-4,6-dideoxy-D-glucose acetyltransferase, EC 2.3.1.210
   Acetyl-CoA + dTDP-4-amino-4,6-dideoxy-D-galactose → CoA + dTDP-4-acetamido-4,6-dideoxy-D-galactose + H+  (cytoplasm)
   Genes: HK37_RS26265

12. DTDP-4-Dehydrorhamnose 3, 5-Epimerase, EC 5.1.3.13
   dTDP-4-dehydro-6-deoxy-alpha-D-glucose(2-) → dTDP-4-dehydro-6-deoxy-L-mannose(2-)  (cytoplasm)
   Genes: WP_004152484.1 or HK37_RS16800

13. myristoyl-lipoteichoic acid synthesis (n=24), linked, N-acetylglucosamine substituted, EC 2.7.8.-
   Myristoyllipoteichoic acid (n=24), linked, unsubstituted + 24 UDP-N-acetyl-alpha-D-glucosamine(2-) ⇌ 24 H+ + Myristoyllipoteichoic acid (n=24), linked, N-acetyl-D-glucosamine + 24 UDP  (cytoplasm)
   Genes: HK37_RS26235 or HK37_RS18355

14. palmitoyl-lipoteichoic acid synthesis (n=24), linked, N-acetylglucosamine substituted, EC 2.7.8.-
   Palmitoyllipoteichoic acid (n=24), linked, unsubstituted + 24 UDP-N-acetyl-alpha-D-glucosamine(2-) ⇌ 24 H+ + Palmitoyllipoteichoic acid (n=24), linked, N-acetyl-D-glucosamine + 24 UDP  (cytoplasm)
   Genes: HK37_RS18355 or HK37_RS26235

15. stearoyl-lipoteichoic acid synthesis (n=24), linked, N-acetylglucosamine substituted, EC 2.7.8.-
   Stearoyllipoteichoic acid (n=24), linked, unsubstituted + 24 UDP-N-acetyl-alpha-D-glucosamine(2-) ⇌ 24 H+ + Stearoyllipoteichoic acid (n=24), linked, N-acetyl-D-glucosamine + 24 UDP  (cytoplasm)
   Genes: HK37_RS26235 or HK37_RS18355

16. anteisopentadecanoyl-lipoteichoic acid synthesis (n=24), linked, N-acetylglucosamine substituted, EC 2.7.8.-
   Anteisopentadecanoyllipoteichoic acid (n=24), linked, unsubstituted + 24 UDP-N-acetyl-alpha-D-glucosamine(2-) ⇌ Anteisopentadecanoyllipoteichoic acid (n=24), linked, N-acetyl-D-glucosamine + 24 H+ + 24 UDP  (cytoplasm)
   Genes: HK37_RS26235 or HK37_RS18355

17. anteisoheptadecanoyl-lipoteichoic acid synthesis (n=24), linked, N-acetylglucosamine substituted, EC 2.7.8.-
   Anteisoheptadecanoyllipoteichoic acid (n=24), linked, unsubstituted + 24 UDP-N-acetyl-alpha-D-glucosamine(2-) ⇌ Anteisoheptadecanoyllipoteichoic acid (n=24), linked, N-acetyl-D-glucosamine + 24 H+ + 24 UDP  (cytoplasm)
   Genes: HK37_RS26235 or HK37_RS18355

18. isotetradecanoyl-lipoteichoic acid synthesis (n=24), linked, N-acetylglucosamine substituted, EC 2.7.8.-
   Isotetradecanoyllipoteichoic acid (n=24), linked, unsubstituted + 24 UDP-N-acetyl-alpha-D-glucosamine(2-) ⇌ 24 H+ + Isotetradecanoyllipoteichoic acid (n=24), linked, N-acetyl-D-glucosamine + 24 UDP  (cytoplasm)
   Genes: HK37_RS26235 or HK37_RS18355

19. isopentadecanoyl-lipoteichoic acid synthesis (n=24), linked, N-acetylglucosamine substituted, EC 2.7.8.-
   Isopentadecanoyllipoteichoic acid (n=24), linked, unsubstituted + 24 UDP-N-acetyl-alpha-D-glucosamine(2-) ⇌ 24 H+ + Isopentadecanoyllipoteichoic acid (n=24), linked, N-acetyl-D-glucosamine + 24 UDP  (cytoplasm)
   Genes: HK37_RS18355 or HK37_RS26235

20. isohexadecanoyl-lipoteichoic acid synthesis (n=24), linked, N-acetylglucosamine substituted, EC 2.7.8.-
   Isohexadecanoyllipoteichoic acid (n=24), linked, unsubstituted + 24 UDP-N-acetyl-alpha-D-glucosamine(2-) ⇌ 24 H+ + Isohexadecanoyllipoteichoic acid (n=24), linked, N-acetyl-D-glucosamine + 24 UDP  (cytoplasm)
   Genes: HK37_RS26235 or HK37_RS18355

21. isoheptadecanoyl-lipoteichoic acid synthesis (n=24), linked, N-acetylglucosamine substituted, EC 2.7.8.-
   Isoheptadecanoyllipoteichoic acid (n=24), linked, unsubstituted + 24 UDP-N-acetyl-alpha-D-glucosamine(2-) ⇌ 24 H+ + Isoheptadecanoyllipoteichoic acid (n=24), linked, N-acetyl-D-glucosamine + 24 UDP  (cytoplasm)
   Genes: HK37_RS26235 or HK37_RS18355

22. Teichoic acid D-alanine substituted export
   Peptidoglycan polymer (n-1 subunits) + Prenol-45n teichoic acid-alanine substituted ⇌ glycerol teichoic acid (n=45), linked, D-ala substituted + Undecaprenyl phosphate  (cytoplasm)
   Genes: unknown gene and HK37_RS16765

23. UDP-N-acetylglucosamine:undecaprenylphosphate N-acetylglucosamine -1-phosphate transferase, EC 2.7.8.33
   UDP-N-acetyl-alpha-D-glucosamine(2-) + Undecaprenyl phosphate → UMP + Undecaprenyl diphospho N-acetyl-glucosamine  (cytoplasm)
   Genes: HK37_RS26235 or HK37_RS18355

24. phospho-N-acetylmuramoyl-pentapeptide-transferase (gamma-glutamate), EC 2.7.8.13
   UDP-N-acetylmuramoyl-L-alanyl-gamma-D-glutamyl-L-lysyl-D-alanyl-D-alanine + Undecaprenyl phosphate → Undecaprenyl-diphospho-N-acetylmuramoyl-L-alanyl-gamma-D-glutamyl-L-lysyl-D-alanyl-D-alanine + UMP  (cytoplasm)
   Genes: HK37_RS01320 or WP_002888562.1

25. UDP-N-acetylglucosamine-N-acetylmuramyl-(pentapeptide)pyrophosphoryl-undecaprenol N-acetylglucosamine transferase, EC 2.4.1.227
   Undecaprenyl-diphospho-N-acetylmuramoyl-L-alanyl-gamma-D-glutamyl-L-lysyl-D-alanyl-D-alanine + UDP-N-acetyl-alpha-D-glucosamine(2-) → H+ + Undecaprenyl-diphospho-N-acetylmuramoyl-(N-acetylglucosamine)-L-alanyl-gamma-D-glutamyl-L-lysyl-D-alanyl-D-alanine + UDP  (cytoplasm)
   Genes: HK37_RS01335 or WP_002888566.1

26. glutamine synthetase (uaaGgla), EC 6.3.1.2
   ATP + Ammonium + Undecaprenyl-diphospho-N-acetylmuramoyl-(N-acetylglucosamine)-L-alanyl-gamma-D-glutamyl-L-lysyl-D-alanyl-D-alanine → ADP + H+ + phosphate + Undecaprenyl-diphospho-N-acetylmuramoyl-(N-acetylglucosamine)-L-alanyl-D-isoglutaminyl-L-lysyl-D-alanyl-D-alanine  (cytoplasm)
   Genes: HK37_RS24395

27. phospho-N-acetylmuramoyl-pentapeptide-transferase (meso-2,6-diaminopimelate), EC 2.7.8.13
   Undecaprenyl phosphate + UDP-N-acetylmuramoyl-L-alanyl-D-glutamyl-meso-2,6-diaminopimeloyl-D-alanyl-D-alanine → Undecaprenyl-diphospho-N-acetylmuramoyl-L-alanyl-D-glutamyl-meso-2,6-diaminopimeloyl-D-alanyl-D-alanine + UMP  (cytoplasm)
   Genes: WP_002888562.1 or HK37_RS01320

28. UDP-N-acetylglucosamine-N-acetylmuramyl-(pentapeptide)pyrophosphoryl-undecaprenol N-acetylglucosamine transferase, EC 2.4.1.227
   UDP-N-acetyl-alpha-D-glucosamine(2-) + Undecaprenyl-diphospho-N-acetylmuramoyl-L-alanyl-D-glutamyl-meso-2,6-diaminopimeloyl-D-alanyl-D-alanine → H+ + Undecaprenyl-diphospho-N-acetylmuramoyl-(N-acetylglucosamine)-L-ala-D-glu-meso-2,6-diaminopimeloyl-D-ala-D-ala + UDP  (cytoplasm)
   Genes: HK37_RS01335 or WP_002888566.1

29. glutamine synthetase (uaagmda), EC 6.3.1.2
   ATP + Ammonium + Undecaprenyl-diphospho-N-acetylmuramoyl-(N-acetylglucosamine)-L-ala-D-glu-meso-2,6-diaminopimeloyl-D-ala-D-ala → ADP + H+ + phosphate + Undecaprenyl-diphospho-N-acetylmuramoyl-(N-acetylglucosamine)-L-alanyl-D-glutaminyl-meso-2,6-diaminopimeloyl-D-alanyl-D-alanine  (cytoplasm)
   Genes: HK37_RS24395

30. Peptidoglycan subunit synthesis
   Peptidoglycan polymer (n-1 subunits) + H+ + Undecaprenyl-diphospho-N-acetylmuramoyl-(N-acetylglucosamine)-L-ala-D-glu-meso-2,6-diaminopimeloyl-D-ala-D-ala → Peptidoglycan polymer (n subunits) + CO2 + Undecaprenyl diphosphate  (cytoplasm)
   Genes: HK37_RS09240 or HK37_RS12685

31. undecaprenyl-diphosphatase, EC 3.6.1.27
   H2O + Undecaprenyl diphosphate → H+ + phosphate + Undecaprenyl phosphate  (cytoplasm)
   Genes: WP_004141974.1 or WP_004144532.1 or HK37_RS16180

32. Teichoic acid glucose substituted export
   Peptidoglycan polymer (n-1 subunits) + Prenol-45n teichoic acid-glucose substituted ⇌ glycerol teichoic acid (n=45), linked, glucose substituted + Undecaprenyl phosphate  (cytoplasm)
   Genes: unknown gene and HK37_RS16765

33. Teichoic acid unsubstituted export
   Peptidoglycan polymer (n-1 subunits) + Prenol-45n teichoic acid ⇌ glycerol teichoic acid (n=45), linked, unsubstituted + Undecaprenyl phosphate  (cytoplasm)
   Genes: HK37_RS16765 and unknown gene

34. UDP-N-acetylenolpyruvoylglucosamine reductase, EC 1.1.1.158
   H+ + NADPH + UDP-N-acetyl-3-O-(1-carboxyvinyl)-D-glucosamine → NADP+ + UDP-N-acetylmuramate  (cytoplasm)
   Genes: HK37_RS24005 or WP_002883510.1

35. UDP-N-acetylmuramoyl-L-alanine synthetase, EC 6.3.2.8
   L-alanine + ATP + UDP-N-acetylmuramate → ADP + H+ + phosphate + UDP-N-acetylmuramoyl-L-alanine  (cytoplasm)
   Genes: HK37_RS01340 or WP_002903703.1 or WP_002895648.1

36. UDP-N-acetylmuramoyl-L-alanyl-D-glutamate synthetase, EC 6.3.2.9
   ATP + D-Glutamate + UDP-N-acetylmuramoyl-L-alanine → ADP + H+ + phosphate + UDP-N-acetylmuramoyl-L-alanyl-D-glutamate  (cytoplasm)
   Genes: HK37_RS01325

37. UDP-N-acetylmuramoyl-L-alanyl-D-glutamate:L-lysine ligase
   ATP + L-lysine + UDP-N-acetylmuramoyl-L-alanyl-D-glutamate ⇌ ADP + H+ + phosphate + UDP-N-acetylmuramoyl-L-alanyl-alpha-D-glutamyl-L-lysine  (cytoplasm)
   Genes: WP_002916490.1 or HK37_RS07070

38. UDP-N-acetylmuramoyl-L-alanyl-D-glutamyl-meso-2,6-diaminopimelate synthetase, EC 6.3.2.13
   meso-2,6-Diaminoheptanedioate + ATP + UDP-N-acetylmuramoyl-L-alanyl-D-glutamate → ADP + H+ + phosphate + UDP-N-acetylmuramoyl-L-alanyl-D-gamma-glutamyl-meso-2,6-diaminopimelate  (cytoplasm)
   Genes: HK37_RS01310

39. UDP-N-acetylmuramoyl-L-alanyl-D-glutamyl-meso-2,6-diaminopimeloyl-D-alanyl-D-alanine synthetase, EC 6.3.2.15
   D-Alanyl-D-alanine + ATP + UDP-N-acetylmuramoyl-L-alanyl-D-gamma-glutamyl-meso-2,6-diaminopimelate → ADP + H+ + phosphate + UDP-N-acetylmuramoyl-L-alanyl-D-glutamyl-meso-2,6-diaminopimeloyl-D-alanyl-D-alanine  (cytoplasm)

40. UDP-N-acetylmuramate:NADP+ oxidoreductase
   H+ + NADH + UDP-N-acetyl-3-O-(1-carboxyvinyl)-D-glucosamine → NAD+ + UDP-N-acetylmuramate  (cytoplasm)
   Genes: WP_002883510.1

41. Undecaprenyl diphosphate synthase, EC 2.5.1.31
   Farnesyl diphosphate + 8 Isopentenyl diphosphate → 8 Diphosphate + Undecaprenyl diphosphate  (cytoplasm)
   Genes: HK37_RS12800

42. URFGTT, EC 2.1.1.-
   2-Octaprenyl-6-methoxy-1,4-benzoquinone + S-Adenosyl-L-methionine → 2-Octaprenyl-3-methyl-6-methoxy-1,4-benzoquinone + S-Adenosyl-L-homocysteine + H+  (cytoplasm)
   Genes: 1284825.3.41_13.peg

Genes: HK37_RS26235, HK37_RS18355, WP_002916490.1, HK37_RS07070, WP_002888562.1, HK37_RS01320, HK37_RS14030, HK37_RS02455, HK37_RS02450, HK37_RS14035, HK37_RS18700, WP_004150804.1, HK37_RS07865, HK37_RS08195, HK37_RS09305, 1284825.3.3551_5_4.peg, HK37_RS24395, WP_002916866.1, HK37_RS00460, HK37_RS16170, HK37_RS0127175, HK37_RS09240, HK37_RS12685, 1284825.3.2260_3.peg, HK37_RS26265, HK37_RS26270, WP_004152484.1, HK37_RS16800, HK37_RS16765, HK37_RS01310, HK37_RS01335, WP_002888566.1, HK37_RS01325, HK37_RS01340, WP_002903703.1, WP_002895648.1, HK37_RS24005, WP_002883510.1, WP_004141974.1, WP_004144532.1, HK37_RS16180, HK37_RS12800, 1284825.3.41_13.peg